ROS detoxification in Bacteroides fragilis NCTC 9343
Subsystem of AGORA2 Bacteroides fragilis NCTC 9343, a genome-scale metabolic model of Bacteroides fragilis NCTC 9343, version 2.01. It holds 3 reactions and 7 genes.

- 2 H+ + 2 superoxide → Hydrogen peroxide + O2 in the cytosol. Superoxide Dismutase (EC 1.15.1.1), encoded by 6666666.58860.peg.2634. KEGG R00275; MetaNetX MNXR104498.
- Hydrogen peroxide + Reduced thioredoxin → 2 H2O + Oxidized thioredoxin in the cytosol. hydrogen peroxide reductase (thioredoxin) (EC 1.11.1.7), encoded by 6666666.58860.peg.2777 or 6666666.58860.peg.2274 or 6666666.58860.peg.646 or 6666666.58860.peg.3129 or 6666666.58860.peg.1278. MetaNetX MNXR84323.
- 2 Hydrogen peroxide → 2 H2O + O2 in the cytosol. Hydrogen-Peroxide:Hydrogen-Peroxide Oxidoreductase Ec:1.11.1.6, encoded by 6666666.58860.peg.1197. MetaNetX MNXR1045.

Genes: 6666666.58860.peg.2634, 6666666.58860.peg.2777, 6666666.58860.peg.2274, 6666666.58860.peg.646, 6666666.58860.peg.3129, 6666666.58860.peg.1278, 6666666.58860.peg.1197